Transport in Homo sapiens (part 54 of 100)
Subsystem of EC_HMR (SysBioChalmers/EnzymeConstrained_humanModels), a genome-scale metabolic model of Homo sapiens. It holds 22879 reactions.
The model file names no subsystems; reactions are grouped by the subsystem or pathway that their identifiers have in BiGG, VMH, KEGG or MetaCyc, so a group may be only a fragment of its pathway.

- 5.08751e-08 prot_A6NG13 [peroxisome] + pmet_HMR_0926 [cytosol] → LacCer pool [cytosol] + UDP [cytosol]. (No49), no gene assigned.
- 5.08751e-08 prot_Q6UX72 [peroxisome] + pmet_HMR_0926 [cytosol] → LacCer pool [cytosol] + UDP [cytosol]. (No50), no gene assigned.
- 5.08751e-08 prot_C9J202 [peroxisome] + pmet_HMR_0926 [cytosol] → LacCer pool [cytosol] + UDP [cytosol]. (No51), no gene assigned.
- pmet_HMR_8378 [cytosol] + 0.0793651 prot_Q9UKY4 [peroxisome] → [protein]-L-serine [cytosol] + dolichyl-phosphate-D-mannose [cytosol]. (No1), no gene assigned.
- pmet_HMR_8378 [cytosol] + 0.0793651 prot_Q9Y6A1 [peroxisome] → [protein]-L-serine [cytosol] + dolichyl-phosphate-D-mannose [cytosol]. (No2), no gene assigned.
- pmet_HMR_8379 [cytosol] + 5.08751e-08 prot_Q9BRB3 [peroxisome] → N-acetyl-D-glucosaminylphosphatidylinositol [cytosol] + UDP [cytosol]. (No1), no gene assigned.
- H2O [cytosol] + N-acetyl-D-glucosaminylphosphatidylinositol [cytosol] + 1.66135e-07 prot_Q9Y2B2 [peroxisome] → 6-(alpha-D-glucosaminyl)-1-phosphatidyl-1D-myo-inositol [cytosol] + acetate [cytosol]. (No1), no gene assigned.
- pmet_HMR_8379 [cytosol] + 5.08751e-08 prot_Q14442 [peroxisome] → N-acetyl-D-glucosaminylphosphatidylinositol [cytosol] + UDP [cytosol]. (No2), no gene assigned.
- pmet_HMR_8379 [cytosol] + 5.08751e-08 prot_Q92535 [peroxisome] → N-acetyl-D-glucosaminylphosphatidylinositol [cytosol] + UDP [cytosol]. (No3), no gene assigned.
- pmet_HMR_8379 [cytosol] + 5.08751e-08 prot_Q96I23 [peroxisome] → N-acetyl-D-glucosaminylphosphatidylinositol [cytosol] + UDP [cytosol]. (No4), no gene assigned.
- pmet_HMR_8379 [cytosol] + 5.08751e-08 prot_P37287 [peroxisome] → N-acetyl-D-glucosaminylphosphatidylinositol [cytosol] + UDP [cytosol]. (No5), no gene assigned.
- pmet_HMR_8379 [cytosol] + 5.08751e-08 prot_P57054 [peroxisome] → N-acetyl-D-glucosaminylphosphatidylinositol [cytosol] + UDP [cytosol]. (No6), no gene assigned.
- pmet_HMR_8379 [cytosol] + 5.08751e-08 prot_Q3MUY2 [peroxisome] → N-acetyl-D-glucosaminylphosphatidylinositol [cytosol] + UDP [cytosol]. (No7), no gene assigned.
- 5.08751e-08 prot_Q9BRB3 [peroxisome] + pmet_HMR_7185 [endoplasmic reticulum] → N-acetyl-D-glucosaminylphosphatidylinositol [endoplasmic reticulum] + UDP [endoplasmic reticulum]. (No1), no gene assigned.
- H2O [endoplasmic reticulum] + N-acetyl-D-glucosaminylphosphatidylinositol [endoplasmic reticulum] + 1.66135e-07 prot_Q9Y2B2 [peroxisome] → 6-(alpha-D-glucosaminyl)-1-phosphatidyl-1D-myo-inositol [endoplasmic reticulum] + acetate [endoplasmic reticulum]. (No1), no gene assigned.
- 6-(alpha-D-glucosaminyl)-1-phosphatidyl-1D-myo-inositol [endoplasmic reticulum] + H2O [endoplasmic reticulum] + 6.31313e-08 prot_P80108 [peroxisome] → 6-(alpha-D-glucosaminyl)-1D-myo-inositol [endoplasmic reticulum] + phosphatidate-LD-TAG pool [endoplasmic reticulum]. (No1), no gene assigned.
- 5.08751e-08 prot_Q14442 [peroxisome] + pmet_HMR_7185 [endoplasmic reticulum] → N-acetyl-D-glucosaminylphosphatidylinositol [endoplasmic reticulum] + UDP [endoplasmic reticulum]. (No2), no gene assigned.
- 5.08751e-08 prot_Q92535 [peroxisome] + pmet_HMR_7185 [endoplasmic reticulum] → N-acetyl-D-glucosaminylphosphatidylinositol [endoplasmic reticulum] + UDP [endoplasmic reticulum]. (No3), no gene assigned.
- 5.08751e-08 prot_Q96I23 [peroxisome] + pmet_HMR_7185 [endoplasmic reticulum] → N-acetyl-D-glucosaminylphosphatidylinositol [endoplasmic reticulum] + UDP [endoplasmic reticulum]. (No4), no gene assigned.
- 5.08751e-08 prot_P37287 [peroxisome] + pmet_HMR_7185 [endoplasmic reticulum] → N-acetyl-D-glucosaminylphosphatidylinositol [endoplasmic reticulum] + UDP [endoplasmic reticulum]. (No5), no gene assigned.
- 5.08751e-08 prot_P57054 [peroxisome] + pmet_HMR_7185 [endoplasmic reticulum] → N-acetyl-D-glucosaminylphosphatidylinositol [endoplasmic reticulum] + UDP [endoplasmic reticulum]. (No6), no gene assigned.
- 5.08751e-08 prot_Q3MUY2 [peroxisome] + pmet_HMR_7185 [endoplasmic reticulum] → N-acetyl-D-glucosaminylphosphatidylinositol [endoplasmic reticulum] + UDP [endoplasmic reticulum]. (No7), no gene assigned.
- 5.08751e-08 prot_Q9H3S5 [peroxisome] + pmet_HMR_8383 [endoplasmic reticulum] → dolichyl-phosphate [endoplasmic reticulum] + mgacpail heparan sulfate [endoplasmic reticulum]. (No1), no gene assigned.
- dolichyl-phosphate-D-mannose [endoplasmic reticulum] + mgacpail heparan sulfate [endoplasmic reticulum] + 5.08751e-08 prot_Q9NUD9 [peroxisome] → dolichyl-phosphate [endoplasmic reticulum] + m2gacpail heparan sulfate [endoplasmic reticulum]. (No1), no gene assigned.
- dolichyl-phosphate-D-mannose [endoplasmic reticulum] + m2gacpail heparan sulfate [endoplasmic reticulum] + 5.08751e-08 prot_Q92521 [peroxisome] → dolichyl-phosphate [endoplasmic reticulum] + m3gacpail heparan sulfate [endoplasmic reticulum]. (No1), no gene assigned.
- m3gacpail heparan sulfate [endoplasmic reticulum] + PE-LD pool [endoplasmic reticulum] + 2.89352e-08 prot_O95427 [peroxisome] → 1,2-diacylglycerol-LD-PE pool [endoplasmic reticulum] + m2emgacpail heparan sulfate [endoplasmic reticulum]. (No1), no gene assigned.
- dolichyl-phosphate-D-mannose [endoplasmic reticulum] + m2emgacpail heparan sulfate [endoplasmic reticulum] + 5.08751e-08 prot_Q86VD9 [peroxisome] → dolichyl-phosphate [endoplasmic reticulum] + m3emgacpail heparan sulfate [endoplasmic reticulum]. (No1), no gene assigned.
- m2gacpail heparan sulfate [endoplasmic reticulum] + PE-LD pool [endoplasmic reticulum] + 2.89352e-08 prot_O95427 [peroxisome] → 1,2-diacylglycerol-LD-PE pool [endoplasmic reticulum] + memgacpail heparan sulfate [endoplasmic reticulum]. (No1), no gene assigned.
- dolichyl-phosphate-D-mannose [endoplasmic reticulum] + memgacpail heparan sulfate [endoplasmic reticulum] + 5.08751e-08 prot_Q92521 [peroxisome] → dolichyl-phosphate [endoplasmic reticulum] + m2emgacpail heparan sulfate [endoplasmic reticulum]. (No1), no gene assigned.
- mgacpail heparan sulfate [endoplasmic reticulum] + PE-LD pool [endoplasmic reticulum] + 2.89352e-08 prot_O95427 [peroxisome] → 1,2-diacylglycerol-LD-PE pool [endoplasmic reticulum] + emgacpail heparan sulfate [endoplasmic reticulum]. (No1), no gene assigned.
- dolichyl-phosphate-D-mannose [endoplasmic reticulum] + emgacpail heparan sulfate [endoplasmic reticulum] + 5.08751e-08 prot_Q9NUD9 [peroxisome] → dolichyl-phosphate [endoplasmic reticulum] + memgacpail heparan sulfate [endoplasmic reticulum]. (No1), no gene assigned.
- pmet_HMR_8383 [endoplasmic reticulum] + 5.08751e-08 prot_Q8TBF5 [peroxisome] → dolichyl-phosphate [endoplasmic reticulum] + mgacpail heparan sulfate [endoplasmic reticulum]. (No2), no gene assigned.
- pmet_HMR_8393 [endoplasmic reticulum] + 2.89352e-08 prot_Q07326 [peroxisome] → 1,2-diacylglycerol-LD-PE pool [endoplasmic reticulum] + em3gacpail heparan sulfate [endoplasmic reticulum]. (No1), no gene assigned.
- em3gacpail heparan sulfate [endoplasmic reticulum] + PE-LD pool [endoplasmic reticulum] + 2.89352e-08 prot_O95427 [peroxisome] → 1,2-diacylglycerol-LD-PE pool [endoplasmic reticulum] + em2emgacpail heparan sulfate [endoplasmic reticulum]. (No1), no gene assigned.
- dolichyl-phosphate-D-mannose [endoplasmic reticulum] + em2emgacpail heparan sulfate [endoplasmic reticulum] + 5.08751e-08 prot_Q86VD9 [peroxisome] → dolichyl-phosphate [endoplasmic reticulum] + mem2emgacpail heparan sulfate [endoplasmic reticulum]. (No1), no gene assigned.
- pmet_HMR_8393 [endoplasmic reticulum] + 2.89352e-08 prot_Q8TEQ8 [peroxisome] → 1,2-diacylglycerol-LD-PE pool [endoplasmic reticulum] + em3gacpail heparan sulfate [endoplasmic reticulum]. (No2), no gene assigned.
- pmet_HMR_8393 [endoplasmic reticulum] + 2.89352e-08 prot_Q5H8A4 [peroxisome] → 1,2-diacylglycerol-LD-PE pool [endoplasmic reticulum] + em3gacpail heparan sulfate [endoplasmic reticulum]. (No3), no gene assigned.
- 2.89352e-08 prot_Q07326 [peroxisome] + pmet_HMR_8395 [endoplasmic reticulum] → 1,2-diacylglycerol-LD-PE pool [endoplasmic reticulum] + emem2gacpail heparan sulfate [endoplasmic reticulum]. (No1), no gene assigned.
- emem2gacpail heparan sulfate [endoplasmic reticulum] + PE-LD pool [endoplasmic reticulum] + 2.89352e-08 prot_O95427 [peroxisome] → 1,2-diacylglycerol-LD-PE pool [endoplasmic reticulum] + gpi heparan sulfate [endoplasmic reticulum]. (No1), no gene assigned.
- 2.89352e-08 prot_Q5H8A4 [peroxisome] + pmet_HMR_8395 [endoplasmic reticulum] → 1,2-diacylglycerol-LD-PE pool [endoplasmic reticulum] + emem2gacpail heparan sulfate [endoplasmic reticulum]. (No2), no gene assigned.
- 2.89352e-08 prot_Q07326 [peroxisome] + pmet_HMR_8396 [endoplasmic reticulum] → 1,2-diacylglycerol-LD-PE pool [endoplasmic reticulum] + em2emgacpail heparan sulfate [endoplasmic reticulum]. (No1), no gene assigned.
- 2.89352e-08 prot_Q8TEQ8 [peroxisome] + pmet_HMR_8396 [endoplasmic reticulum] → 1,2-diacylglycerol-LD-PE pool [endoplasmic reticulum] + em2emgacpail heparan sulfate [endoplasmic reticulum]. (No2), no gene assigned.
- 2.89352e-08 prot_Q5H8A4 [peroxisome] + pmet_HMR_8396 [endoplasmic reticulum] → 1,2-diacylglycerol-LD-PE pool [endoplasmic reticulum] + em2emgacpail heparan sulfate [endoplasmic reticulum]. (No3), no gene assigned.
- 2.89352e-08 prot_Q07326 [peroxisome] + pmet_HMR_8398 [endoplasmic reticulum] → 1,2-diacylglycerol-LD-PE pool [endoplasmic reticulum] + gpi heparan sulfate [endoplasmic reticulum]. (No1), no gene assigned.
- 2.89352e-08 prot_Q5H8A4 [peroxisome] + pmet_HMR_8398 [endoplasmic reticulum] → 1,2-diacylglycerol-LD-PE pool [endoplasmic reticulum] + gpi heparan sulfate [endoplasmic reticulum]. (No2), no gene assigned.
- 2.89352e-08 prot_Q07326 [peroxisome] + pmet_HMR_8401 [endoplasmic reticulum] → 1,2-diacylglycerol-LD-PE pool [endoplasmic reticulum] + mem2emgacpail heparan sulfate [endoplasmic reticulum]. (No1), no gene assigned.
- 2.89352e-08 prot_Q8TEQ8 [peroxisome] + pmet_HMR_8401 [endoplasmic reticulum] → 1,2-diacylglycerol-LD-PE pool [endoplasmic reticulum] + mem2emgacpail heparan sulfate [endoplasmic reticulum]. (No2), no gene assigned.
- 2.89352e-08 prot_Q5H8A4 [peroxisome] + pmet_HMR_8401 [endoplasmic reticulum] → 1,2-diacylglycerol-LD-PE pool [endoplasmic reticulum] + mem2emgacpail heparan sulfate [endoplasmic reticulum]. (No3), no gene assigned.
- pmet_HMR_8402 [endoplasmic reticulum] + 7.01459e-10 prot_Q96S52 [peroxisome] → em2emgacpail prot heparan sulfate [endoplasmic reticulum] + gpi sig [endoplasmic reticulum]. (No1), no gene assigned.
- em2emgacpail prot heparan sulfate [endoplasmic reticulum] + H2O [endoplasmic reticulum] + 2.20109e-08 prot_Q75T13 [peroxisome] → dem2emgacpail prot heparan sulfate [endoplasmic reticulum] + palmitate [endoplasmic reticulum]. (No1), no gene assigned.
- pmet_HMR_8402 [endoplasmic reticulum] + 7.01459e-10 prot_Q9H490 [peroxisome] → em2emgacpail prot heparan sulfate [endoplasmic reticulum] + gpi sig [endoplasmic reticulum]. (No2), no gene assigned.
- pmet_HMR_8402 [endoplasmic reticulum] + 7.01459e-10 prot_Q969N2 [peroxisome] → em2emgacpail prot heparan sulfate [endoplasmic reticulum] + gpi sig [endoplasmic reticulum]. (No3), no gene assigned.
- pmet_HMR_8402 [endoplasmic reticulum] + 7.01459e-10 prot_Q92643 [peroxisome] → em2emgacpail prot heparan sulfate [endoplasmic reticulum] + gpi sig [endoplasmic reticulum]. (No4), no gene assigned.
- pmet_HMR_8402 [endoplasmic reticulum] + 7.01459e-10 prot_O43292 [peroxisome] → em2emgacpail prot heparan sulfate [endoplasmic reticulum] + gpi sig [endoplasmic reticulum]. (No5), no gene assigned.
- 7.01459e-10 prot_Q96S52 [peroxisome] + pmet_HMR_8404 [endoplasmic reticulum] → gpi prot heparan sulfate [endoplasmic reticulum] + gpi sig [endoplasmic reticulum]. (No1), no gene assigned.
- gpi prot heparan sulfate [endoplasmic reticulum] + H2O [endoplasmic reticulum] + 2.20109e-08 prot_Q75T13 [peroxisome] → dgpi prot heparan sulfate [endoplasmic reticulum] + palmitate [endoplasmic reticulum]. (No1), no gene assigned.
- 7.01459e-10 prot_Q9H490 [peroxisome] + pmet_HMR_8404 [endoplasmic reticulum] → gpi prot heparan sulfate [endoplasmic reticulum] + gpi sig [endoplasmic reticulum]. (No2), no gene assigned.
- 7.01459e-10 prot_Q969N2 [peroxisome] + pmet_HMR_8404 [endoplasmic reticulum] → gpi prot heparan sulfate [endoplasmic reticulum] + gpi sig [endoplasmic reticulum]. (No3), no gene assigned.
- 7.01459e-10 prot_Q92643 [peroxisome] + pmet_HMR_8404 [endoplasmic reticulum] → gpi prot heparan sulfate [endoplasmic reticulum] + gpi sig [endoplasmic reticulum]. (No4), no gene assigned.
- 7.01459e-10 prot_O43292 [peroxisome] + pmet_HMR_8404 [endoplasmic reticulum] → gpi prot heparan sulfate [endoplasmic reticulum] + gpi sig [endoplasmic reticulum]. (No5), no gene assigned.
- 7.01459e-10 prot_Q96S52 [peroxisome] + pmet_HMR_8406 [endoplasmic reticulum] → gpi sig [endoplasmic reticulum] + m3gacpail_prot heparan sulfate [endoplasmic reticulum]. (No1), no gene assigned.
- 7.01459e-10 prot_Q9H490 [peroxisome] + pmet_HMR_8406 [endoplasmic reticulum] → gpi sig [endoplasmic reticulum] + m3gacpail_prot heparan sulfate [endoplasmic reticulum]. (No2), no gene assigned.
- 7.01459e-10 prot_Q969N2 [peroxisome] + pmet_HMR_8406 [endoplasmic reticulum] → gpi sig [endoplasmic reticulum] + m3gacpail_prot heparan sulfate [endoplasmic reticulum]. (No3), no gene assigned.
- 7.01459e-10 prot_Q92643 [peroxisome] + pmet_HMR_8406 [endoplasmic reticulum] → gpi sig [endoplasmic reticulum] + m3gacpail_prot heparan sulfate [endoplasmic reticulum]. (No4), no gene assigned.
- 7.01459e-10 prot_O43292 [peroxisome] + pmet_HMR_8406 [endoplasmic reticulum] → gpi sig [endoplasmic reticulum] + m3gacpail_prot heparan sulfate [endoplasmic reticulum]. (No5), no gene assigned.
- 7.01459e-10 prot_Q96S52 [peroxisome] + pmet_HMR_8407 [endoplasmic reticulum] → gpi sig [endoplasmic reticulum] + mem2emgacpail prot heparan sulfate [endoplasmic reticulum]. (No1), no gene assigned.
- 7.01459e-10 prot_Q9H490 [peroxisome] + pmet_HMR_8407 [endoplasmic reticulum] → gpi sig [endoplasmic reticulum] + mem2emgacpail prot heparan sulfate [endoplasmic reticulum]. (No2), no gene assigned.
- 7.01459e-10 prot_Q969N2 [peroxisome] + pmet_HMR_8407 [endoplasmic reticulum] → gpi sig [endoplasmic reticulum] + mem2emgacpail prot heparan sulfate [endoplasmic reticulum]. (No3), no gene assigned.
- 7.01459e-10 prot_Q92643 [peroxisome] + pmet_HMR_8407 [endoplasmic reticulum] → gpi sig [endoplasmic reticulum] + mem2emgacpail prot heparan sulfate [endoplasmic reticulum]. (No4), no gene assigned.
- 7.01459e-10 prot_O43292 [peroxisome] + pmet_HMR_8407 [endoplasmic reticulum] → gpi sig [endoplasmic reticulum] + mem2emgacpail prot heparan sulfate [endoplasmic reticulum]. (No5), no gene assigned.
- 5.68053e-08 prot_P14060 [peroxisome] + pmet_HMR_1979 [cytosol] → H+ [cytosol] + NADH [cytosol] + pregn-5-ene-3,20-dione [cytosol]. (No1), no gene assigned.
- 5.68053e-08 prot_P26439 [peroxisome] + pmet_HMR_1979 [cytosol] → H+ [cytosol] + NADH [cytosol] + pregn-5-ene-3,20-dione [cytosol]. (No2), no gene assigned.
- 5.68053e-08 prot_P14060 [peroxisome] + pmet_HMR_1980 [cytosol] → progesterone [cytosol]. (No1), no gene assigned.
- 5.68053e-08 prot_P26439 [peroxisome] + pmet_HMR_1980 [cytosol] → progesterone [cytosol]. (No2), no gene assigned.
- 6.94444e-05 prot_P05093 [peroxisome] + pmet_HMR_1985 [cytosol] → 4-androstene-3,17-dione [cytosol] + acetate [cytosol] + H2O [cytosol] + NADP+ [cytosol]. (No1), no gene assigned.
- 0.0524109 prot_Q9BYV7 [peroxisome] + pmet_HMR_1985 [cytosol] → 4-androstene-3,17-dione [cytosol] + acetate [cytosol] + H2O [cytosol] + NADP+ [cytosol]. (No2), no gene assigned.
- 6.94444e-05 prot_P05093 [peroxisome] + pmet_HMR_1987 [endoplasmic reticulum] → 4-androstene-3,17-dione [endoplasmic reticulum] + acetate [endoplasmic reticulum] + H2O [endoplasmic reticulum] + NADP+ [endoplasmic reticulum]. (No1), no gene assigned.
- 0.0524109 prot_Q9BYV7 [peroxisome] + pmet_HMR_1987 [endoplasmic reticulum] → 4-androstene-3,17-dione [endoplasmic reticulum] + acetate [endoplasmic reticulum] + H2O [endoplasmic reticulum] + NADP+ [endoplasmic reticulum]. (No2), no gene assigned.
- 0.000187688 prot_P15538 [peroxisome] + pmet_HMR_1995 [mitochondria] → cortisol [mitochondria] + H2O [mitochondria] + NADP+ [mitochondria]. (No1), no gene assigned.
- 0.000187688 prot_P19099 [peroxisome] + pmet_HMR_1995 [mitochondria] → cortisol [mitochondria] + H2O [mitochondria] + NADP+ [mitochondria]. (No2), no gene assigned.
- 6.94444e-05 prot_P05093 [peroxisome] + pmet_HMR_1999 [cytosol] → 11beta-hydroxyandrost-4-ene-3,17-dione [cytosol] + acetate [cytosol] + H2O [cytosol] + NADP+ [cytosol]. (No1), no gene assigned.
- 0.000187688 prot_P15538 [peroxisome] + pmet_HMR_1999 [cytosol] → 11beta-hydroxyandrost-4-ene-3,17-dione [cytosol] + acetate [cytosol] + H2O [cytosol] + NADP+ [cytosol]. (No2), no gene assigned.
- 0.000187688 prot_P19099 [peroxisome] + pmet_HMR_1999 [cytosol] → 11beta-hydroxyandrost-4-ene-3,17-dione [cytosol] + acetate [cytosol] + H2O [cytosol] + NADP+ [cytosol]. (No3), no gene assigned.
- 0.0524109 prot_Q9BYV7 [peroxisome] + pmet_HMR_1999 [cytosol] → 11beta-hydroxyandrost-4-ene-3,17-dione [cytosol] + acetate [cytosol] + H2O [cytosol] + NADP+ [cytosol]. (No4), no gene assigned.
- 6.94444e-05 prot_P05093 [peroxisome] + pmet_HMR_2000 [mitochondria] → 11beta-hydroxyandrost-4-ene-3,17-dione [mitochondria] + acetate [mitochondria] + H2O [mitochondria] + NADP+ [mitochondria]. (No1), no gene assigned.
- 0.000187688 prot_P15538 [peroxisome] + pmet_HMR_2000 [mitochondria] → 11beta-hydroxyandrost-4-ene-3,17-dione [mitochondria] + acetate [mitochondria] + H2O [mitochondria] + NADP+ [mitochondria]. (No2), no gene assigned.
- 0.000187688 prot_P19099 [peroxisome] + pmet_HMR_2000 [mitochondria] → 11beta-hydroxyandrost-4-ene-3,17-dione [mitochondria] + acetate [mitochondria] + H2O [mitochondria] + NADP+ [mitochondria]. (No3), no gene assigned.
- 0.0524109 prot_Q9BYV7 [peroxisome] + pmet_HMR_2000 [mitochondria] → 11beta-hydroxyandrost-4-ene-3,17-dione [mitochondria] + acetate [mitochondria] + H2O [mitochondria] + NADP+ [mitochondria]. (No4), no gene assigned.
- 6.94444e-05 prot_P05093 [peroxisome] + pmet_HMR_2001 [endoplasmic reticulum] → 11beta-hydroxyandrost-4-ene-3,17-dione [endoplasmic reticulum] + acetate [endoplasmic reticulum] + H2O [endoplasmic reticulum] + NADP+ [endoplasmic reticulum]. (No1), no gene assigned.
- 0.000187688 prot_P15538 [peroxisome] + pmet_HMR_2001 [endoplasmic reticulum] → 11beta-hydroxyandrost-4-ene-3,17-dione [endoplasmic reticulum] + acetate [endoplasmic reticulum] + H2O [endoplasmic reticulum] + NADP+ [endoplasmic reticulum]. (No2), no gene assigned.
- 0.000187688 prot_P19099 [peroxisome] + pmet_HMR_2001 [endoplasmic reticulum] → 11beta-hydroxyandrost-4-ene-3,17-dione [endoplasmic reticulum] + acetate [endoplasmic reticulum] + H2O [endoplasmic reticulum] + NADP+ [endoplasmic reticulum]. (No3), no gene assigned.
- 0.0524109 prot_Q9BYV7 [peroxisome] + pmet_HMR_2001 [endoplasmic reticulum] → 11beta-hydroxyandrost-4-ene-3,17-dione [endoplasmic reticulum] + acetate [endoplasmic reticulum] + H2O [endoplasmic reticulum] + NADP+ [endoplasmic reticulum]. (No4), no gene assigned.
- 4.77563e-08 prot_P35354 [peroxisome] + pmet_HMR_1305 [endoplasmic reticulum] → prostaglandin G2 [endoplasmic reticulum]. (No1), no gene assigned.
- 4.77563e-08 prot_P23219 [peroxisome] + pmet_HMR_1305 [endoplasmic reticulum] → prostaglandin G2 [endoplasmic reticulum]. (No2), no gene assigned.
- 4.77563e-08 prot_P35354 [peroxisome] + pmet_HMR_1307 [endoplasmic reticulum] → H2O [endoplasmic reticulum] + prostaglandin H2 [endoplasmic reticulum]. (No1), no gene assigned.
- 4.77563e-08 prot_P23219 [peroxisome] + pmet_HMR_1307 [endoplasmic reticulum] → H2O [endoplasmic reticulum] + prostaglandin H2 [endoplasmic reticulum]. (No2), no gene assigned.
- 3.7037e-06 prot_Q15185 [peroxisome] + pmet_HMR_1312 [cytosol] → prostaglandin E2 [cytosol]. (No1), no gene assigned.
- 3.7037e-06 prot_Q9H7Z7 [peroxisome] + pmet_HMR_1312 [cytosol] → prostaglandin E2 [cytosol]. (No2), no gene assigned.
- 3.7037e-06 prot_O14684 [peroxisome] + pmet_HMR_1312 [cytosol] → prostaglandin E2 [cytosol]. (No3), no gene assigned.
- pmet_HMR_1321 [cytosol] + 0.000213675 prot_O95059 [peroxisome] → prostaglandin E2 [cytosol]. (No1), no gene assigned.
- pmet_HMR_1321 [cytosol] + 0.000213675 prot_Q96GP6 [peroxisome] → prostaglandin E2 [cytosol]. (No2), no gene assigned.
- 1.12918e-06 prot_Q9BTZ2 [peroxisome] + pmet_HMR_1327 [cytosol] → H+ [cytosol] + NADPH [cytosol] + prostaglandin E2 [cytosol]. (No1), no gene assigned.
- 0.0059274 prot_P16152 [peroxisome] + pmet_HMR_1327 [cytosol] → H+ [cytosol] + NADPH [cytosol] + prostaglandin E2 [cytosol]. (No2), no gene assigned.
- 1.12918e-06 prot_O75828 [peroxisome] + pmet_HMR_1327 [cytosol] → H+ [cytosol] + NADPH [cytosol] + prostaglandin E2 [cytosol]. (No3), no gene assigned.
- 0.000474834 prot_P42330 [peroxisome] + pmet_HMR_1327 [cytosol] → H+ [cytosol] + NADPH [cytosol] + prostaglandin E2 [cytosol]. (No4), no gene assigned.
- 0.000105219 prot_P41222 [peroxisome] + pmet_HMR_1330 [cytosol] → prostaglandin D2 [cytosol]. (No1), no gene assigned.
- H+ [cytosol] + NADPH [cytosol] + prostaglandin D2 [cytosol] + 0.000474834 prot_P42330 [peroxisome] → NADP+ [cytosol] + prostaglandin F2alpha [cytosol]. (No1), no gene assigned.
- NAD+ [cytosol] + prostaglandin F2alpha [cytosol] + 0.000474834 prot_P42330 [peroxisome] → H+ [cytosol] + NADH [cytosol] + prostaglandin H2 [cytosol]. (No1), no gene assigned.
- NADP+ [cytosol] + prostaglandin F2alpha [cytosol] + 0.000474834 prot_P42330 [peroxisome] → H+ [cytosol] + NADPH [cytosol] + prostaglandin H2 [cytosol]. (No1), no gene assigned.
- NADP+ [cytosol] + prostaglandin F2alpha [cytosol] + 0.000474834 prot_P42330 [peroxisome] → H+ [cytosol] + NADPH [cytosol] + prostaglandin D2 [cytosol]. (reversible) (No1), no gene assigned.
- 2.89352e-08 prot_O60760 [peroxisome] + pmet_HMR_1330 [cytosol] → prostaglandin D2 [cytosol]. (No2), no gene assigned.
- 4.77563e-08 prot_P35354 [peroxisome] + pmet_HMR_1350 [cytosol] → 12-hydroperoxyeicosatetraenoate-glyceryl-ester [cytosol]. (No1), no gene assigned.
- 4.77563e-08 prot_P23219 [peroxisome] + pmet_HMR_1350 [cytosol] → 12-hydroperoxyeicosatetraenoate-glyceryl-ester [cytosol]. (No2), no gene assigned.
- 7.84683e-07 prot_O14494 [peroxisome] + pmet_HMR_1352 [cytosol] → 2-arachidonoylglycerol [cytosol] + Pi [cytosol]. (No1), no gene assigned.
- 7.84683e-07 prot_Q92539 [peroxisome] + pmet_HMR_1352 [cytosol] → 2-arachidonoylglycerol [cytosol] + Pi [cytosol]. (No2), no gene assigned.
- 7.84683e-07 prot_Q96GM1 [peroxisome] + pmet_HMR_1352 [cytosol] → 2-arachidonoylglycerol [cytosol] + Pi [cytosol]. (No3), no gene assigned.
- 7.84683e-07 prot_Q7Z2D5 [peroxisome] + pmet_HMR_1352 [cytosol] → 2-arachidonoylglycerol [cytosol] + Pi [cytosol]. (No4), no gene assigned.
- 7.84683e-07 prot_Q6T4P5 [peroxisome] + pmet_HMR_1352 [cytosol] → 2-arachidonoylglycerol [cytosol] + Pi [cytosol]. (No5), no gene assigned.
- 7.84683e-07 prot_Q9BQK8 [peroxisome] + pmet_HMR_1352 [cytosol] → 2-arachidonoylglycerol [cytosol] + Pi [cytosol]. (No6), no gene assigned.
- 7.84683e-07 prot_Q14693 [peroxisome] + pmet_HMR_1352 [cytosol] → 2-arachidonoylglycerol [cytosol] + Pi [cytosol]. (No7), no gene assigned.
- 7.84683e-07 prot_O43688 [peroxisome] + pmet_HMR_1352 [cytosol] → 2-arachidonoylglycerol [cytosol] + Pi [cytosol]. (No8), no gene assigned.
- 7.84683e-07 prot_Q8NEB5 [peroxisome] + pmet_HMR_1352 [cytosol] → 2-arachidonoylglycerol [cytosol] + Pi [cytosol]. (No9), no gene assigned.
- 7.84683e-07 prot_O14495 [peroxisome] + pmet_HMR_1352 [cytosol] → 2-arachidonoylglycerol [cytosol] + Pi [cytosol]. (No10), no gene assigned.
- 7.84683e-07 prot_Q5VZY2 [peroxisome] + pmet_HMR_1352 [cytosol] → 2-arachidonoylglycerol [cytosol] + Pi [cytosol]. (No11), no gene assigned.
- 2.89352e-08 prot_P10620 [peroxisome] + pmet_HMR_1367 [cytosol] → S-(PGJ2)-glutathione [cytosol]. (No1), no gene assigned.
- 0.000479837 prot_Q9H4Y5 [peroxisome] + pmet_HMR_1367 [cytosol] → S-(PGJ2)-glutathione [cytosol]. (No2), no gene assigned.
- 2.89352e-08 prot_P09211 [peroxisome] + pmet_HMR_1367 [cytosol] → S-(PGJ2)-glutathione [cytosol]. (No3), no gene assigned.
- 2.89352e-08 prot_Q99735 [peroxisome] + pmet_HMR_1367 [cytosol] → S-(PGJ2)-glutathione [cytosol]. (No4), no gene assigned.
- 2.89352e-08 prot_P0CG30 [peroxisome] + pmet_HMR_1367 [cytosol] → S-(PGJ2)-glutathione [cytosol]. (No5), no gene assigned.
- 2.89352e-08 prot_O43708 [peroxisome] + pmet_HMR_1367 [cytosol] → S-(PGJ2)-glutathione [cytosol]. (No6), no gene assigned.
- 2.89352e-08 prot_P09488 [peroxisome] + pmet_HMR_1367 [cytosol] → S-(PGJ2)-glutathione [cytosol]. (No7), no gene assigned.
- 2.89352e-08 prot_P46439 [peroxisome] + pmet_HMR_1367 [cytosol] → S-(PGJ2)-glutathione [cytosol]. (No8), no gene assigned.
- 2.89352e-08 prot_P21266 [peroxisome] + pmet_HMR_1367 [cytosol] → S-(PGJ2)-glutathione [cytosol]. (No9), no gene assigned.
- 2.89352e-08 prot_O14880 [peroxisome] + pmet_HMR_1367 [cytosol] → S-(PGJ2)-glutathione [cytosol]. (No10), no gene assigned.
- 3.7037e-06 prot_O14684 [peroxisome] + pmet_HMR_1367 [cytosol] → S-(PGJ2)-glutathione [cytosol]. (No11), no gene assigned.
- 0.000479837 prot_P78417 [peroxisome] + pmet_HMR_1367 [cytosol] → S-(PGJ2)-glutathione [cytosol]. (No12), no gene assigned.
- 2.89352e-08 prot_O60760 [peroxisome] + pmet_HMR_1367 [cytosol] → S-(PGJ2)-glutathione [cytosol]. (No13), no gene assigned.
- 2.89352e-08 prot_Q03013 [peroxisome] + pmet_HMR_1367 [cytosol] → S-(PGJ2)-glutathione [cytosol]. (No14), no gene assigned.
- 2.89352e-08 prot_O15217 [peroxisome] + pmet_HMR_1367 [cytosol] → S-(PGJ2)-glutathione [cytosol]. (No15), no gene assigned.
- 2.89352e-08 prot_Q16772 [peroxisome] + pmet_HMR_1367 [cytosol] → S-(PGJ2)-glutathione [cytosol]. (No16), no gene assigned.
- 2.89352e-08 prot_Q7RTV2 [peroxisome] + pmet_HMR_1367 [cytosol] → S-(PGJ2)-glutathione [cytosol]. (No17), no gene assigned.
- 0.000474834 prot_P42330 [peroxisome] + pmet_HMR_1367 [cytosol] → S-(PGJ2)-glutathione [cytosol]. (No18), no gene assigned.
- 2.89352e-08 prot_Q9Y2Q3 [peroxisome] + pmet_HMR_1367 [cytosol] → S-(PGJ2)-glutathione [cytosol]. (No19), no gene assigned.
- 2.89352e-08 prot_P28161 [peroxisome] + pmet_HMR_1367 [cytosol] → S-(PGJ2)-glutathione [cytosol]. (No20), no gene assigned.
- 2.89352e-08 prot_P08263 [peroxisome] + pmet_HMR_1367 [cytosol] → S-(PGJ2)-glutathione [cytosol]. (No21), no gene assigned.
- 2.89352e-08 prot_P09210 [peroxisome] + pmet_HMR_1367 [cytosol] → S-(PGJ2)-glutathione [cytosol]. (No22), no gene assigned.
- 2.89352e-08 prot_P10620 [peroxisome] + pmet_HMR_1370 [cytosol] → S-(PGA2)-glutathione [cytosol]. (No1), no gene assigned.
- 0.000479837 prot_Q9H4Y5 [peroxisome] + pmet_HMR_1370 [cytosol] → S-(PGA2)-glutathione [cytosol]. (No2), no gene assigned.
- 2.89352e-08 prot_P09211 [peroxisome] + pmet_HMR_1370 [cytosol] → S-(PGA2)-glutathione [cytosol]. (No3), no gene assigned.
- 2.89352e-08 prot_Q99735 [peroxisome] + pmet_HMR_1370 [cytosol] → S-(PGA2)-glutathione [cytosol]. (No4), no gene assigned.
- 2.89352e-08 prot_P0CG30 [peroxisome] + pmet_HMR_1370 [cytosol] → S-(PGA2)-glutathione [cytosol]. (No5), no gene assigned.
- 2.89352e-08 prot_O43708 [peroxisome] + pmet_HMR_1370 [cytosol] → S-(PGA2)-glutathione [cytosol]. (No6), no gene assigned.
- 2.89352e-08 prot_P09488 [peroxisome] + pmet_HMR_1370 [cytosol] → S-(PGA2)-glutathione [cytosol]. (No7), no gene assigned.
- 2.89352e-08 prot_P46439 [peroxisome] + pmet_HMR_1370 [cytosol] → S-(PGA2)-glutathione [cytosol]. (No8), no gene assigned.
- 2.89352e-08 prot_P21266 [peroxisome] + pmet_HMR_1370 [cytosol] → S-(PGA2)-glutathione [cytosol]. (No9), no gene assigned.
- 2.89352e-08 prot_O14880 [peroxisome] + pmet_HMR_1370 [cytosol] → S-(PGA2)-glutathione [cytosol]. (No10), no gene assigned.
- 3.7037e-06 prot_O14684 [peroxisome] + pmet_HMR_1370 [cytosol] → S-(PGA2)-glutathione [cytosol]. (No11), no gene assigned.
- 0.000479837 prot_P78417 [peroxisome] + pmet_HMR_1370 [cytosol] → S-(PGA2)-glutathione [cytosol]. (No12), no gene assigned.
- 2.89352e-08 prot_O60760 [peroxisome] + pmet_HMR_1370 [cytosol] → S-(PGA2)-glutathione [cytosol]. (No13), no gene assigned.
- 2.89352e-08 prot_Q03013 [peroxisome] + pmet_HMR_1370 [cytosol] → S-(PGA2)-glutathione [cytosol]. (No14), no gene assigned.
- 2.89352e-08 prot_O15217 [peroxisome] + pmet_HMR_1370 [cytosol] → S-(PGA2)-glutathione [cytosol]. (No15), no gene assigned.
- 2.89352e-08 prot_Q16772 [peroxisome] + pmet_HMR_1370 [cytosol] → S-(PGA2)-glutathione [cytosol]. (No16), no gene assigned.
- 2.89352e-08 prot_Q7RTV2 [peroxisome] + pmet_HMR_1370 [cytosol] → S-(PGA2)-glutathione [cytosol]. (No17), no gene assigned.
- 2.89352e-08 prot_Q9Y2Q3 [peroxisome] + pmet_HMR_1370 [cytosol] → S-(PGA2)-glutathione [cytosol]. (No18), no gene assigned.
- 2.89352e-08 prot_P28161 [peroxisome] + pmet_HMR_1370 [cytosol] → S-(PGA2)-glutathione [cytosol]. (No19), no gene assigned.
- 2.89352e-08 prot_P08263 [peroxisome] + pmet_HMR_1370 [cytosol] → S-(PGA2)-glutathione [cytosol]. (No20), no gene assigned.
- 2.89352e-08 prot_P09210 [peroxisome] + pmet_HMR_1370 [cytosol] → S-(PGA2)-glutathione [cytosol]. (No21), no gene assigned.
- 2.89352e-08 prot_P10620 [peroxisome] + pmet_HMR_1379 [cytosol] → S-(9-deoxy-delta9,12-PGD2)-glutathione [cytosol]. (No1), no gene assigned.
- H+ [cytosol] + NADPH [cytosol] + S-(9-deoxy-delta9,12-PGD2)-glutathione [cytosol] + 0.000474834 prot_P42330 [peroxisome] → NADP+ [cytosol] + S-(11-OH-9-deoxy-delta9,12-PGD2)-glutathione [cytosol]. (No1), no gene assigned.
- NADP+ [cytosol] + S-(11-OH-9-deoxy-delta9,12-PGD2)-glutathione [cytosol] + 0.000474834 prot_P42330 [peroxisome] → H+ [cytosol] + NADPH [cytosol] + S-(9-deoxy-delta9,12-PGD2)-glutathione [cytosol]. (reversible) (No1), no gene assigned.
- 0.000479837 prot_Q9H4Y5 [peroxisome] + pmet_HMR_1379 [cytosol] → S-(9-deoxy-delta9,12-PGD2)-glutathione [cytosol]. (No2), no gene assigned.
- 2.89352e-08 prot_P09211 [peroxisome] + pmet_HMR_1379 [cytosol] → S-(9-deoxy-delta9,12-PGD2)-glutathione [cytosol]. (No3), no gene assigned.
- 2.89352e-08 prot_Q99735 [peroxisome] + pmet_HMR_1379 [cytosol] → S-(9-deoxy-delta9,12-PGD2)-glutathione [cytosol]. (No4), no gene assigned.
- 2.89352e-08 prot_P0CG30 [peroxisome] + pmet_HMR_1379 [cytosol] → S-(9-deoxy-delta9,12-PGD2)-glutathione [cytosol]. (No5), no gene assigned.
- 2.89352e-08 prot_O43708 [peroxisome] + pmet_HMR_1379 [cytosol] → S-(9-deoxy-delta9,12-PGD2)-glutathione [cytosol]. (No6), no gene assigned.
- 2.89352e-08 prot_P09488 [peroxisome] + pmet_HMR_1379 [cytosol] → S-(9-deoxy-delta9,12-PGD2)-glutathione [cytosol]. (No7), no gene assigned.
- 2.89352e-08 prot_P46439 [peroxisome] + pmet_HMR_1379 [cytosol] → S-(9-deoxy-delta9,12-PGD2)-glutathione [cytosol]. (No8), no gene assigned.
- 2.89352e-08 prot_P21266 [peroxisome] + pmet_HMR_1379 [cytosol] → S-(9-deoxy-delta9,12-PGD2)-glutathione [cytosol]. (No9), no gene assigned.
- 2.89352e-08 prot_O14880 [peroxisome] + pmet_HMR_1379 [cytosol] → S-(9-deoxy-delta9,12-PGD2)-glutathione [cytosol]. (No10), no gene assigned.
- 3.7037e-06 prot_O14684 [peroxisome] + pmet_HMR_1379 [cytosol] → S-(9-deoxy-delta9,12-PGD2)-glutathione [cytosol]. (No11), no gene assigned.
- 0.000479837 prot_P78417 [peroxisome] + pmet_HMR_1379 [cytosol] → S-(9-deoxy-delta9,12-PGD2)-glutathione [cytosol]. (No12), no gene assigned.
- 2.89352e-08 prot_O60760 [peroxisome] + pmet_HMR_1379 [cytosol] → S-(9-deoxy-delta9,12-PGD2)-glutathione [cytosol]. (No13), no gene assigned.
- 2.89352e-08 prot_Q03013 [peroxisome] + pmet_HMR_1379 [cytosol] → S-(9-deoxy-delta9,12-PGD2)-glutathione [cytosol]. (No14), no gene assigned.
- 2.89352e-08 prot_O15217 [peroxisome] + pmet_HMR_1379 [cytosol] → S-(9-deoxy-delta9,12-PGD2)-glutathione [cytosol]. (No15), no gene assigned.
- 2.89352e-08 prot_Q16772 [peroxisome] + pmet_HMR_1379 [cytosol] → S-(9-deoxy-delta9,12-PGD2)-glutathione [cytosol]. (No16), no gene assigned.
- 2.89352e-08 prot_Q7RTV2 [peroxisome] + pmet_HMR_1379 [cytosol] → S-(9-deoxy-delta9,12-PGD2)-glutathione [cytosol]. (No17), no gene assigned.
- 2.89352e-08 prot_Q9Y2Q3 [peroxisome] + pmet_HMR_1379 [cytosol] → S-(9-deoxy-delta9,12-PGD2)-glutathione [cytosol]. (No18), no gene assigned.
- 2.89352e-08 prot_P28161 [peroxisome] + pmet_HMR_1379 [cytosol] → S-(9-deoxy-delta9,12-PGD2)-glutathione [cytosol]. (No19), no gene assigned.
- 2.89352e-08 prot_P08263 [peroxisome] + pmet_HMR_1379 [cytosol] → S-(9-deoxy-delta9,12-PGD2)-glutathione [cytosol]. (No20), no gene assigned.
- 2.89352e-08 prot_P09210 [peroxisome] + pmet_HMR_1379 [cytosol] → S-(9-deoxy-delta9,12-PGD2)-glutathione [cytosol]. (No21), no gene assigned.
- 2.89352e-08 prot_P10620 [peroxisome] + pmet_HMR_1384 [cytosol] → S-(9-deoxy-delta12-PGD2)-glutathione [cytosol]. (No1), no gene assigned.
- H+ [cytosol] + NADPH [cytosol] + S-(9-deoxy-delta12-PGD2)-glutathione [cytosol] + 0.000474834 prot_P42330 [peroxisome] → NADP+ [cytosol] + S-(11-hydroxy-9-deoxy-delta12-PGD2)-glutathione [cytosol]. (No1), no gene assigned.
- NADP+ [cytosol] + S-(11-hydroxy-9-deoxy-delta12-PGD2)-glutathione [cytosol] + 0.000474834 prot_P42330 [peroxisome] → H+ [cytosol] + NADPH [cytosol] + S-(9-deoxy-delta12-PGD2)-glutathione [cytosol]. (reversible) (No1), no gene assigned.
- 0.000479837 prot_Q9H4Y5 [peroxisome] + pmet_HMR_1384 [cytosol] → S-(9-deoxy-delta12-PGD2)-glutathione [cytosol]. (No2), no gene assigned.
- 2.89352e-08 prot_P09211 [peroxisome] + pmet_HMR_1384 [cytosol] → S-(9-deoxy-delta12-PGD2)-glutathione [cytosol]. (No3), no gene assigned.
- 2.89352e-08 prot_Q99735 [peroxisome] + pmet_HMR_1384 [cytosol] → S-(9-deoxy-delta12-PGD2)-glutathione [cytosol]. (No4), no gene assigned.
- 2.89352e-08 prot_P0CG30 [peroxisome] + pmet_HMR_1384 [cytosol] → S-(9-deoxy-delta12-PGD2)-glutathione [cytosol]. (No5), no gene assigned.
- 2.89352e-08 prot_O43708 [peroxisome] + pmet_HMR_1384 [cytosol] → S-(9-deoxy-delta12-PGD2)-glutathione [cytosol]. (No6), no gene assigned.
- 2.89352e-08 prot_P09488 [peroxisome] + pmet_HMR_1384 [cytosol] → S-(9-deoxy-delta12-PGD2)-glutathione [cytosol]. (No7), no gene assigned.
- 2.89352e-08 prot_P46439 [peroxisome] + pmet_HMR_1384 [cytosol] → S-(9-deoxy-delta12-PGD2)-glutathione [cytosol]. (No8), no gene assigned.
- 2.89352e-08 prot_P21266 [peroxisome] + pmet_HMR_1384 [cytosol] → S-(9-deoxy-delta12-PGD2)-glutathione [cytosol]. (No9), no gene assigned.
- 2.89352e-08 prot_O14880 [peroxisome] + pmet_HMR_1384 [cytosol] → S-(9-deoxy-delta12-PGD2)-glutathione [cytosol]. (No10), no gene assigned.
- 3.7037e-06 prot_O14684 [peroxisome] + pmet_HMR_1384 [cytosol] → S-(9-deoxy-delta12-PGD2)-glutathione [cytosol]. (No11), no gene assigned.
- 0.000479837 prot_P78417 [peroxisome] + pmet_HMR_1384 [cytosol] → S-(9-deoxy-delta12-PGD2)-glutathione [cytosol]. (No12), no gene assigned.
- 2.89352e-08 prot_O60760 [peroxisome] + pmet_HMR_1384 [cytosol] → S-(9-deoxy-delta12-PGD2)-glutathione [cytosol]. (No13), no gene assigned.
- 2.89352e-08 prot_Q03013 [peroxisome] + pmet_HMR_1384 [cytosol] → S-(9-deoxy-delta12-PGD2)-glutathione [cytosol]. (No14), no gene assigned.
- 2.89352e-08 prot_O15217 [peroxisome] + pmet_HMR_1384 [cytosol] → S-(9-deoxy-delta12-PGD2)-glutathione [cytosol]. (No15), no gene assigned.
- 2.89352e-08 prot_Q16772 [peroxisome] + pmet_HMR_1384 [cytosol] → S-(9-deoxy-delta12-PGD2)-glutathione [cytosol]. (No16), no gene assigned.
- 2.89352e-08 prot_Q7RTV2 [peroxisome] + pmet_HMR_1384 [cytosol] → S-(9-deoxy-delta12-PGD2)-glutathione [cytosol]. (No17), no gene assigned.
- 2.89352e-08 prot_Q9Y2Q3 [peroxisome] + pmet_HMR_1384 [cytosol] → S-(9-deoxy-delta12-PGD2)-glutathione [cytosol]. (No18), no gene assigned.
- 2.89352e-08 prot_P28161 [peroxisome] + pmet_HMR_1384 [cytosol] → S-(9-deoxy-delta12-PGD2)-glutathione [cytosol]. (No19), no gene assigned.
- 2.89352e-08 prot_P08263 [peroxisome] + pmet_HMR_1384 [cytosol] → S-(9-deoxy-delta12-PGD2)-glutathione [cytosol]. (No20), no gene assigned.
- 2.89352e-08 prot_P09210 [peroxisome] + pmet_HMR_1384 [cytosol] → S-(9-deoxy-delta12-PGD2)-glutathione [cytosol]. (No21), no gene assigned.
- 6.03865e-06 prot_P16050 [peroxisome] + pmet_HMR_1388 [cytosol] → 15-HpETrE [cytosol]. (No1), no gene assigned.
- 4.32003e-06 prot_O15296 [peroxisome] + pmet_HMR_1388 [cytosol] → 15-HpETrE [cytosol]. (No2), no gene assigned.
- 4.77563e-08 prot_P35354 [peroxisome] + pmet_HMR_1390 [cytosol] → prostaglandin G1 [cytosol]. (No1), no gene assigned.
- 4.77563e-08 prot_P23219 [peroxisome] + pmet_HMR_1390 [cytosol] → prostaglandin G1 [cytosol]. (No2), no gene assigned.
- 4.77563e-08 prot_P35354 [peroxisome] + pmet_HMR_1391 [endoplasmic reticulum] → prostaglandin G1 [endoplasmic reticulum]. (No1), no gene assigned.
- 4.77563e-08 prot_P23219 [peroxisome] + pmet_HMR_1391 [endoplasmic reticulum] → prostaglandin G1 [endoplasmic reticulum]. (No2), no gene assigned.
- 4.77563e-08 prot_P35354 [peroxisome] + pmet_HMR_1393 [endoplasmic reticulum] → H2O [endoplasmic reticulum] + prostaglandin H1 [endoplasmic reticulum]. (No1), no gene assigned.
- 4.77563e-08 prot_P23219 [peroxisome] + pmet_HMR_1393 [endoplasmic reticulum] → H2O [endoplasmic reticulum] + prostaglandin H1 [endoplasmic reticulum]. (No2), no gene assigned.
- 3.7037e-06 prot_Q15185 [peroxisome] + pmet_HMR_1394 [cytosol] → prostaglandin H1 [cytosol]. (No1), no gene assigned.
- H2O [endoplasmic reticulum] + prostaglandin H1 [cytosol] → pmet_HMR_1392_REV [endoplasmic reticulum]. (reversible) (arm), no gene assigned.
- 4.77563e-08 prot_P35354 [peroxisome] + pmet_HMR_1392_REV [endoplasmic reticulum] → 2 H+ [cytosol] + prostaglandin G1 [cytosol]. (reversible) (No1), no gene assigned.
- 4.77563e-08 prot_P23219 [peroxisome] + pmet_HMR_1392_REV [endoplasmic reticulum] → 2 H+ [cytosol] + prostaglandin G1 [cytosol]. (reversible) (No2), no gene assigned.
- 3.7037e-06 prot_Q9H7Z7 [peroxisome] + pmet_HMR_1394 [cytosol] → prostaglandin H1 [cytosol]. (No2), no gene assigned.